One subsystem of GCF_964239495.1 (pascalaldo/bigg_models_data), a genome-scale metabolic model of an organism or community that the file does not name: 6 reactions.
The model file names no subsystems; reactions are grouped by the subsystem or pathway that their identifiers have in BiGG, VMH, KEGG or MetaCyc, so a group may be only a fragment of its pathway.

1. DH23t
   2,3-Dihydroxybenzoate [cytosol] + H+ [cytosol] -> 2,3-dihydroxybenzoate [extracellular space]

Boundary reactions, cytosol, both ways: Biotin.

Boundary reactions, extracellular space, leaves the system: Hydroxylamine.

Boundary reactions, extracellular space, both ways: (R)-Pantothenate; Thiamin; Trimethylamine.

Subsystem: Transport of unknown mechanism